One subsystem of E. coli iJR904 (bioasp/meneco-pp), a genome-scale metabolic model of an organism or community that the file does not name: 31 reactions.
The model file names no subsystems; reactions are grouped by the subsystem or pathway that their identifiers have in BiGG, VMH, KEGG or MetaCyc, so a group may be only a fragment of its pathway.

1. 1,4-alpha-D-glucan transport via diffusion (extracellular to periplasm) irreversible, EC 2.4.1.161
   1,4-alpha-D-glucan [extraorganism] => 1,4-alpha-D-glucan [periplasm]

2. N-acetylneuraminate transport via diffusion (extracellular to periplasm)
   N-Acetylneuraminate [extraorganism] <=> N-Acetylneuraminate [periplasm]

3. Adenosine transport via diffusion (extracellular to periplasm)
   Adenosine [extraorganism] <=> Adenosine [periplasm]

4. Aerobactin transport via ton system (extracellular)
   arbtn-fe3 [extraorganism] + H+ [periplasm] => H+ [cytosol] + arbtn-fe3 [periplasm]

5. Cobinamide transport via ton system (extermal)
   Cobinamide [extraorganism] + H+ [periplasm] => H+ [cytosol] + Cobinamide [periplasm]

6. Chloramphenicol transport via TolC system
   Chloramphenicol [periplasm] + H+ [periplasm] => Chloramphenicol [extraorganism] + H+ [cytosol]

7. Deoxyadenosine transport via diffusion (extracellular to periplasm)
   dad-2 [extraorganism] <=> dad-2 [periplasm]

8. Deoxycytidine transport via diffusion (extracellular to periplasm)
   Deoxycytidine [extraorganism] <=> Deoxycytidine [periplasm]

9. Fatty acid (dodecanoate) transport via facilitated irreversible diffusion (extracellular to periplasm)
   Dodecanoate (n-C12:0) [extraorganism] => Dodecanoate (n-C12:0) [periplasm]

10. Deoxyuridine transport via diffusion (extracellular to periplasm)
   Deoxyuridine [extraorganism] <=> Deoxyuridine [periplasm]

11. Ferric-dicitrate transport via ton system (extracellular)
   Fe(III)dicitrate [extraorganism] + H+ [periplasm] => Fe(III)dicitrate [periplasm] + H+ [cytosol]

12. Ferric 2,3-dihydroxybenzoylserine transport via ton system (extracellular)
   Ferric 2,3-dihydroxybenzoylserine [extraorganism] + H+ [periplasm] => H+ [cytosol] + Ferric 2,3-dihydroxybenzoylserine [periplasm]

13. Fe-enterobactin transport via ton system (extracellular)
   Fe-enterobactin [extraorganism] + H+ [periplasm] => H+ [cytosol] + Fe-enterobactin [periplasm]

14. Ferroxamine transport via ton system (extracellular)
   Generic ferrioxamine-Fe-III [extraorganism] + H+ [periplasm] => Generic ferrioxamine-Fe-III [periplasm] + H+ [cytosol]

15. Fusidic acid transport via TolC system
   Fusidic acid [periplasm] + H+ [periplasm] => Fusidic acid [extraorganism] + H+ [cytosol]

16. Hexadecanoate transport via facilitated irreversible diffusion (extracellular to periplasm)
   Hexadecanoate (n-C16:0) [extraorganism] => Hexadecanoate (n-C16:0) [periplasm]

17. Hexadecenoate transport via facilitated irreversible diffusion (extracellular to periplasm)
   Hexadecenoate (n-C16:1) [extraorganism] => Hexadecenoate (n-C16:1) [periplasm]

18. Inosine transport via diffusion (extracellular to periplasm)
   Inosine [extraorganism] <=> Inosine [periplasm]

19. Maltohexaose transport via diffusion (extracellular to periplasm) irreversible
   Maltohexaose [extraorganism] => Maltohexaose [periplasm]

20. Maltotriose transport via diffusion (extracellular to periplasm) irreversible
   Maltotriose C18H32O16 [extraorganism] => Maltotriose C18H32O16 [periplasm]

21. MaltotetraoseMaltotriose transport via diffusion (extracellular to periplasm) irreversible
   Maltotetraose [extraorganism] => Maltotetraose [periplasm]

22. MaltoseMaltotriose transport via diffusion (extracellular to periplasm) irreversible
   Maltose C12H22O11 [extraorganism] => Maltose C12H22O11 [periplasm]

23. Minocycline transport via TolC system
   H+ [periplasm] + Minocycline [periplasm] => H+ [cytosol] + Minocycline [extraorganism]

24. Myo-inositol phosphate transport via diffusion (extracellular to periplasm)
   Myo-Inositol hexakisphosphate [extraorganism] => Myo-Inositol hexakisphosphate [periplasm]

25. Novobiocin transport via diffusion (extracellular to periplasm)
   Novobiocin [extraorganism] <=> Novobiocin [periplasm]

26. Octadecenoate (n-C18:1) transport via facilitated irreversible diffusion (extracellular to periplasm)
   Octadecenoate (n-C18:1) [extraorganism] => Octadecenoate (n-C18:1) [periplasm]

27. Protoheme transport irreversible out via diffusion (periplasm to extracellular)
   Protoheme C34H30FeN4O4 [periplasm] => Protoheme C34H30FeN4O4 [extraorganism]

28. Rifampin transport via TolC system
   H+ [periplasm] + Rifampin [periplasm] => H+ [cytosol] + Rifampin [extraorganism]

29. Tetradecanoate transport via facilitated irreversible diffusion (extracellular to periplasm)
   Tetradecanoate (n-C14:0) [extraorganism] => Tetradecanoate (n-C14:0) [periplasm]

30. Tetradecenoate transport via facilitated irreversible diffusion (extracellular to periplasm)
   Tetradecenoate (n-C14:1) [extraorganism] => Tetradecenoate (n-C14:1) [periplasm]

31. Uridine transport via diffusion (extracellular to periplasm)
   Uridine [extraorganism] <=> Uridine [periplasm]

Subsystem: Transport, Outer Membrane